Galactose metabolism - Staphylococcus epidermidis PM221
KEGG pathway sepp00052
Organism: Staphylococcus epidermidis PM221 (Prokaryotes > Bacteria > Bacilli > Staphylococcus)
Derived from the reference map by orthology, which does not show that the pathway is active here.
Class: Metabolism > Carbohydrate metabolism

[Reactions]
D-Galactose <=> alpha-D-Galactose (R10619, EC 5.1.3.3). Catalysed by aldose 1-epimerase: SEB_01924.
D-Tagatose 6-phosphate <=> D-Tagatose 1,6-bisphosphate. D-Tagatose 6-phosphate + ATP <=> D-Tagatose 1,6-bisphosphate + ADP (R03236, EC 2.7.1.11, 2.7.1.144). Catalysed by 6-phosphofructokinase 1: SEB_01398; tagatose 6-phosphate kinase: SEB_01793.
D-Tagatose 1,6-bisphosphate <=> Glycerone phosphate + D-Glyceraldehyde 3-phosphate (R01069, EC 4.1.2.40). Catalysed by tagatose 1,6-diphosphate aldolase: SEB_01792.
D-Tagatose 6-phosphate <=> D-Tagatose 1,6-bisphosphate. CTP + D-Tagatose 6-phosphate <=> CDP + D-Tagatose 1,6-bisphosphate (R03237, EC 2.7.1.11). Catalysed by 6-phosphofructokinase 1: SEB_01398.
D-Tagatose 6-phosphate <=> D-Tagatose 1,6-bisphosphate. UTP + D-Tagatose 6-phosphate <=> UDP + D-Tagatose 1,6-bisphosphate (R03238, EC 2.7.1.11). Catalysed by 6-phosphofructokinase 1: SEB_01398.
D-Tagatose 6-phosphate <=> D-Tagatose 1,6-bisphosphate. ITP + D-Tagatose 6-phosphate <=> IDP + D-Tagatose 1,6-bisphosphate (R03239, EC 2.7.1.11). Catalysed by 6-phosphofructokinase 1: SEB_01398.
alpha-D-Glucose <=> alpha-D-Glucose 6-phosphate. ATP + alpha-D-Glucose <=> ADP + alpha-D-Glucose 6-phosphate (R01786, EC 2.7.1.2). Catalysed by glucokinase: SEB_01253.
Lactose => Lactose 6'-phosphate. Protein N(pi)-phospho-L-histidine + Lactose <=> Protein histidine + Lactose 6'-phosphate (R04393, EC 2.7.1.207). Catalysed by lactose PTS system EIIA component: SEB_01791; lactose PTS system EIICB component: SEB_01790.
Lactose 6'-phosphate => D-Galactose 6-phosphate. Lactose 6'-phosphate + H2O <=> beta-D-Glucose + D-Galactose 6-phosphate (R03256, EC 3.2.1.85). Catalysed by 6-phospho-beta-galactosidase: SEB_01789.
D-Galactose 6-phosphate <=> D-Tagatose 6-phosphate (R03240, EC 5.3.1.26). Catalysed by galactose-6-phosphate isomerase: SEB_01794, SEB_01795.
Sucrose => D-Glucose + D-Fructose. Sucrose + H2O <=> D-Fructose + D-Glucose (R00801, EC 3.2.1.20, 3.2.1.26). Catalysed by alpha-glucosidase: SEB_01211; beta-fructofuranosidase: SEB_01655.
Raffinose => Melibiose. Raffinose + H2O <=> Melibiose + D-Fructose (R02410, EC 3.2.1.26). Catalysed by beta-fructofuranosidase: SEB_01655.
Stachyose => D-Gal alpha 1->6D-Gal alpha 1->6D-Glucose. Stachyose + H2O <=> D-Gal alpha 1->6D-Gal alpha 1->6D-Glucose + D-Fructose (R03635, EC 3.2.1.26). Catalysed by beta-fructofuranosidase: SEB_01655.
D-Glucose 1-phosphate <=> UDP-glucose. UTP + D-Glucose 1-phosphate <=> Diphosphate + UDP-glucose (R00289, EC 2.7.7.9). Catalysed by UTP--glucose-1-phosphate uridylyltransferase: SEB_02050.
D-Glucose 1-phosphate <=> alpha-D-Glucose 6-phosphate (R00959, EC 5.4.2.2). Catalysed by phosphoglucomutase: SEB_02049.
